AGORA2 Escherichia coli 2362 75: Aminosugar metabolism
Organism: Escherichia coli 2362 75
18 reactions and 29 genes.

reaction | equation | compartment | EC | gene rule | PMID
N-Acetylneuraminate lyase | N-acetylneuraminate → N-acetyl-D-mannosamine + Pyruvate | cytosol | 4.1.3.3 | (EC236275_RS04810 or WP_000224714.1) or (WP_000224714.1 or EC236275_RS04810) | -
N-Acetyl-D-Mannosamine Kinase | N-acetyl-D-mannosamine + ATP → N-acetyl-D-mannosamine 6-phosphate(2-) + ADP + H+ | cytosol | 2.7.1.60 | WP_000209053.1 or EC236275_RS04795 | -
N-acetylmannosamine 6-phosphate epimerase | N-acetyl-D-mannosamine 6-phosphate(2-) ⇌ N-acetyl-D-glucosamine 6-phosphate(2-) | cytosol | 5.1.3.9 | EC236275_RS04800 | -
Phosphoacetylglucosamine Mutase | N-acetyl-D-glucosamine 6-phosphate(2-) ⇌ N-Acetyl-D-glucosamine 1-phosphate | cytosol | 5.4.2.3 | WP_000816471.1 or WP_000090650.1 or EC236275_RS15345 | -
UDP-N-Acetylglucosamine Diphosphorylase | N-Acetyl-D-glucosamine 1-phosphate + H+ + UTP → Diphosphate + UDP-N-acetyl-alpha-D-glucosamine(2-) | cytosol | 2.7.7.23 | 670897.3.3532_5_4.peg | -
UDP-N-acetylglucosamine 2-epimerase | UDP-N-acetyl-alpha-D-glucosamine(2-) ⇌ UDP-N-acetyl-D-mannosamine | cytosol | 5.1.3.14 | EC236275_RS00125 | -
UDP-N-acetyl-D-mannosamine oxidoreductase | H2O + 2 NAD+ + UDP-N-acetyl-D-mannosamine → 3 H+ + 2 NADH + UDP-N-acetyl-D-mannosaminouronate | cytosol | 1.1.1.336 | WP_000006612.1 or EC236275_RS00130 | -
UDP-N-acetyl-D-glucosamine 2-epimerase (Hydrolysis) | H2O + UDP-N-acetyl-alpha-D-glucosamine(2-) ⇌ N-acetyl-D-mannosamine + H+ + UDP | cytosol | 3.2.1.183, 5.1.3.14, 5.1.3.7 | EC236275_RS00125 | -
N-Acetyl-D-mannosamine 6-phosphate hydrolase | N-acetyl-D-mannosamine + phosphate ⇌ N-acetyl-D-mannosamine 6-phosphate(2-) + H2O | cytosol | - | WP_001298457.1 | -
UDP-N-Acetylglucosamine 4-Epimerase | UDP-N-acetyl-alpha-D-glucosamine(2-) ⇌ UDP-N-acetyl-D-galactosamine(2-) | cytosol | 5.1.3.7 | EC236275_RS19345 or (EC236275_RS19345 or EC236275_RS10010 or WP_001265446.1) | -
UDP-N-acetylglucosamine acyltransferase | (R)-3-Hydroxytetradecanoyl-[acyl-carrier protein] + UDP-N-acetyl-alpha-D-glucosamine(2-) ⇌ acyl carrier protein + UDP-3-O-(3-hydroxytetradecanoyl)-N-acetylglucosamine | cytosol | 2.3.1.129 | EC236275_RS14365 or WP_000565966.1 | -
UDP-N-acetylglucosamine 1-carboxyvinyltransferase (EC 2.5.1.7) | Phosphoenolpyruvate + UDP-N-acetyl-alpha-D-glucosamine(2-) ⇌ phosphate + UDP-N-acetyl-3-O-(1-carboxyvinyl)-D-glucosamine | cytosol | 2.5.1.7 | EC236275_RS04670 or WP_000357259.1 | -
N-Acetylglucosamine-6-Phosphate Deacetylase | N-acetyl-D-glucosamine 6-phosphate(2-) + H2O → Acetate + D-Glucosamine 6-phosphate | cytosol | 3.5.1.25 | EC236275_RS19760 or WP_000271154.1 or WP_001339975.1 | -
Glucosamine-6-Phosphate Deaminase | D-Glucosamine 6-phosphate + H2O → D-Fructose 6-phosphate + Ammonium | cytosol | 3.5.99.6 | WP_001237072.1 or EC236275_RS19755 | -
Glutamine-Fructose-6-Phosphate Transaminase | D-Fructose 6-phosphate + L-glutamine → D-Glucosamine 6-phosphate + L-glutamate | cytosol | 2.6.1.16 | 670897.3.3533.peg | -
Hexosaminidase | N,N-diacetylchitobiose + H2O ⇌ 2 N-acetyl-D-glucosamine | cytosol | 3.2.1.52 | WP_000529298.1 | -
UDPglucosamine 4-epimerase | UDP-glucosamine ⇌ UDP-galactosamine | cytosol | - | EC236275_RS19345 or EC236275_RS10010 or WP_001265446.1 | -
Hexokinase (D-Glucosamine:ATP) | ATP + D-Glucosamine → ADP + D-Glucosamine 6-phosphate + H+ | cytosol | 2.7.1.1, 2.7.1.8 | WP_001207098.1 or EC236275_RS09200 | -